One subsystem of 1249615.4 (emmamglass/PATHGENN), a genome-scale metabolic model of Mycobacterium tuberculosis K: 7 reactions and 9 genes.
The model file names no subsystems; reactions are grouped by the subsystem or pathway that their identifiers have in BiGG, VMH, KEGG or MetaCyc, so a group may be only a fragment of its pathway.
The model names genes by KEGG entries, such as mtg:MRGA327_20835. These are probably homologs, not this organism's own genes.

- Benzamide + H2O -> Benzoate + NH3 in the cytosol. Acylamide aminohydrolase (EC 3.5.1.4), encoded by mtg:MRGA327_20835 or mtu:Rv1263 or mtu:Rv2363 or lagg:B0E33_10030 or vei:Veis_0353.
- Thiobenzamide + NADPH + O2 + H+ <-> Thiobenzamide S-oxide + H2O + NADP in the cytosol. rxn07627 (EC 1.14.13.-), encoded by aeb:C6I20_11005.
- Thiobenzamide S-oxide + NADPH + O2 + H+ <-> Thiobenzamide S,S-dioxide + H2O + NADP in the cytosol. rxn07628 (EC 1.14.13.-), encoded by aeb:C6I20_11005.
- Anthranilate + NADH + O2 + 3 H+ -> Catechol + NAD + CO2 + NH3 in the cytosol. Anthranilate,Nadh:Oxygen Oxidoreductase (1,2-Hydroxylating, Deaminating, Decarboxylating) (EC 1.14.12.1), encoded by pse:NH8B_0398.
- NADPH + O2 + 3 H+ + Anthranilate -> NADP + CO2 + NH3 + Catechol in the cytosol. Anthranilate,Nadph:Oxygen Oxidoreductase (1,2-Hydroxylating, Deaminating, Decarboxylating) (EC 1.14.12.1), encoded by pse:NH8B_0398.
- 4-Nitrophenyl phosphate + H2O <-> PNP + Phosphate in the cytosol. 4-Nitrophenylphosphatase (EC 3.1.3.1, 3.1.3.2, 3.1.3.41), encoded by nbg:DV706_13105.
- Vanillin + H2O + NAD <-> Vanillate + NADH + 2 H+ in the cytosol. vanillin:NAD oxidoreductase (EC 1.2.1.67), encoded by phr:C6569_00880.

Genes: mtg:MRGA327_20835, mtu:Rv1263, mtu:Rv2363, lagg:B0E33_10030, vei:Veis_0353, aeb:C6I20_11005, pse:NH8B_0398, nbg:DV706_13105, phr:C6569_00880

Subsystem: Aminobenzoate degradation